Valine, leucine and isoleucine degradation in Lactobacillus ultunensis DSM 16047
Subsystem of Lactobacillus ultunensis DSM 16047 (Tjmoutinho/Lactobacillus), a genome-scale metabolic model of Lactobacillus ultunensis DSM 16047. It holds 4 reactions and 2 genes.
The model file names no subsystems; reactions are grouped by the subsystem or pathway that their identifiers have in BiGG, VMH, KEGG or MetaCyc, so a group may be only a fragment of its pathway.

reaction | equation | compartment | EC | gene rule | PMID
rxn01575_c: L-Isoleucine:2-oxoglutarate aminotransferase | 2-Oxoglutarate + L-Isoleucine ⇌ L-Glutamate + 3MOP | cytosol | 2.6.1.42 | 525365_._8_._peg_._541 | -
rxn00903_c: L-Valine:2-oxoglutarate aminotransferase | 2-Oxoglutarate + L-Valine ⇌ L-Glutamate + 3-Methyl-2-oxobutanoate | cytosol | 2.6.1.42, 2.6.1.6 | 525365_._8_._peg_._541 | -
rxn00806_c: L-Leucine:2-oxoglutarate aminotransferase | 2-Oxoglutarate + L-Leucine ⇌ L-Glutamate + 4MOP | cytosol | 2.6.1.42, 2.6.1.6, 2.6.1.67 | 525365_._8_._peg_._541 | -
rxn00676_c: acetyl-CoA:propanoyl-CoA 2-C-acetyltransferase | Acetyl-CoA + Propionyl-CoA ⇌ CoA + 2-Methylacetoacetyl-CoA | cytosol | 2.3.1.16, 2.3.1.9 | 525365_._8_._peg_._1649 | -